Pathway: Protein export - Legionella pneumophila Lens (serogroup 1)
KEGG pathway lpf03060
Organism: Legionella pneumophila Lens (serogroup 1) (Prokaryotes > Bacteria > other Gammaproteobacteria > Legionella)
Derived from the reference map by orthology, which does not show that the pathway is active here.
Class: Genetic Information Processing > Folding, sorting and degradation

The protein export is the active transport of proteins from the cytoplasm to the exterior of the cell, or to the periplasmic compartment in Gram-negative bacteria. The sec dependent pathway is the general protein export system that transports newly synthesized proteins into or across the cell membrane. The translocation channel is formed from a conserved trimeric membrane protein complex, called the Sec61/SecY complex. The twin-arginine translocation (Tat) pathway is another protein transport system that transports folded proteins in bacteria, archaea, and chloroplasts. Many Tat systems comprise three functionally different membrane proteins, TatA, TatB, and TatC, but TatA and TatE seem to have overlapping functions, with TatA having by far the more important role.

Genes
* secY (lpl0389): preprotein translocase, SecY subunit [K03076]
* secE (lpl0356): Preprotein translocase secE subunit [K03073]
* secG (lpl2706): Protein-export membrane protein secG (Preprotein translocase subunit) [K03075]
* secD (lpl1977): hypothetical protein [K03072]
* secF (lpl1976): hypothetical protein [K03074]
* lpl1978: hypothetical protein [K03210]
* lpl2930: hypothetical protein [K03217]
* secA (lpl1565): Preprotein translocase, secretion protein SecA subunit [K03070; EC 7.4.2.8]
* secB (lpl2227): hypothetical protein [K03071]
* ffh (lpl0443): hypothetical protein [K03106; EC 3.6.5.4]
* lpl2597: hypothetical protein [K03110]
* tatA (lpl2821): Putative TatA protein(twin arginine translocation) [K03116]
* tatB (lpl2822): Putative TatB protein (twin arginine translocation) [K03117]
* tatC (lpl2858): hypothetical protein [K03118]
* lepB (lpl1833): Signal peptidase I [K03100; EC 3.4.21.89]
* lspA (lpl0969): Lipoprotein signal peptidase [K03101; EC 3.4.23.36]
